A KEGG organism pathway
Organism: Microbulbifer aggregans (Prokaryotes > Bacteria > other Gammaproteobacteria > Microbulbifer) (part 1 of 2)
Projected from a reference pathway through KEGG orthologs, so not all of it need apply to this organism.

Reaction sequence 1
(1) beta-D-Glucose 6-phosphate <=> D-Glucono-1,5-lactone 6-phosphate. beta-D-Glucose 6-phosphate + NADP+ <=> D-Glucono-1,5-lactone 6-phosphate + NADPH + H+ (R02736, EC 1.1.1.363, 1.1.1.49). Catalysed by glucose-6-phosphate 1-dehydrogenase: zwf (AUP74_00054). Alternatively: beta-D-Glucose 6-phosphate + NAD+ <=> D-Glucono-1,5-lactone 6-phosphate + NADH + H+ (R10907, EC 1.1.1.363). Catalysed by glucose-6-phosphate 1-dehydrogenase: zwf.
(2) D-Glucono-1,5-lactone 6-phosphate <=> 6-Phospho-D-gluconate. D-Glucono-1,5-lactone 6-phosphate + H2O <=> 6-Phospho-D-gluconate (R02035, EC 3.1.1.31). Catalysed by 6-phosphogluconolactonase: pgl (AUP74_00053).
(3) 6-Phospho-D-gluconate <=> D-Ribulose 5-phosphate. 6-Phospho-D-gluconate + NADP+ <=> D-Ribulose 5-phosphate + CO2 + NADPH + H+ (R01528, EC 1.1.1.44). Catalysed by 6-phosphogluconate dehydrogenase: gndA (AUP74_03054). Alternatively: 6-Phospho-D-gluconate + NAD+ <=> D-Ribulose 5-phosphate + CO2 + NADH + H+ (R10221, EC 1.1.1.343). Catalysed by 6-phosphogluconate dehydrogenase: gndA.
(4) D-Ribulose 5-phosphate <=> D-Xylulose 5-phosphate (R01529, EC 5.1.3.1). Catalysed by ribulose-phosphate 3-epimerase: rpe (AUP74_01301).
(5) From the product of step 3: D-Ribulose 5-phosphate <=> D-Ribose 5-phosphate. D-Ribose 5-phosphate <=> D-Ribulose 5-phosphate (R01056, EC 5.3.1.6). Catalysed by ribose 5-phosphate isomerase A: rpiA (AUP74_00499).
(6) D-Ribose 5-phosphate + D-Xylulose 5-phosphate <=> Sedoheptulose 7-phosphate + D-Glyceraldehyde 3-phosphate. Sedoheptulose 7-phosphate + D-Glyceraldehyde 3-phosphate <=> D-Ribose 5-phosphate + D-Xylulose 5-phosphate (R01641, EC 2.2.1.1). Catalysed by transketolase: tktA (AUP74_00602).
(7) Sedoheptulose 7-phosphate + D-Glyceraldehyde 3-phosphate <=> D-Erythrose 4-phosphate + D-Fructose 6-phosphate (R08575, EC 2.2.1.2). Catalysed by transaldolase: tal (AUP74_00107).
(8) D-Erythrose 4-phosphate + D-Xylulose 5-phosphate <=> D-Fructose 6-phosphate + D-Glyceraldehyde 3-phosphate. D-Fructose 6-phosphate + D-Glyceraldehyde 3-phosphate <=> D-Erythrose 4-phosphate + D-Xylulose 5-phosphate (R01067, EC 2.2.1.1). Catalysed by transketolase: tktA.
(9) D-Fructose 6-phosphate <=> alpha-D-Glucose 6-phosphate. alpha-D-Glucose 6-phosphate <=> D-Fructose 6-phosphate (R13199, EC 5.3.1.9). Catalysed by glucose-6-phosphate isomerase: pgi_1 (AUP74_00056), pgi_2 (AUP74_01826), pgi_3 (AUP74_03274).
(10) alpha-D-Glucose 6-phosphate <=> beta-D-Glucose 6-phosphate (R02739, EC 5.1.3.15, 5.3.1.9). Catalysed by glucose-6-phosphate 1-epimerase: yeaD (AUP74_01662); glucose-6-phosphate isomerase: pgi_1, pgi_2, pgi_3.

Reaction sequence 2
(1) Oxaloacetate + Propanoyl-CoA <=> 2-Methylcitrate. 2-Methylcitrate + CoA <=> Propanoyl-CoA + Oxaloacetate + H2O (R00931, EC 2.3.3.5). Catalysed by 2-methylcitrate synthase: prpC (AUP74_02431).
(2) 2-Methylcitrate <=> 2-Methyl-trans-aconitate. 2-Methylcitrate <=> 2-Methyl-trans-aconitate + H2O (R11263, EC 4.2.1.117). Catalysed by 2-methylcitrate dehydratase (2-methyl-trans-aconitate forming): citB (AUP74_02432).
(3) 2-Methyl-trans-aconitate <=> (Z)-But-2-ene-1,2,3-tricarboxylate (R11264, EC 5.3.3.-). Catalysed by 2-methylaconitate isomerase: mii (AUP74_02433).
- Alternative to steps 2-3: 2-Methylcitrate <=> (Z)-But-2-ene-1,2,3-tricarboxylate. 2-Methylcitrate <=> (Z)-But-2-ene-1,2,3-tricarboxylate + H2O (R04424, EC 4.2.1.79). Catalysed by 2-methylcitrate dehydratase: prpD_1 (AUP74_02453).
(4) (Z)-But-2-ene-1,2,3-tricarboxylate <=> (2S,3R)-3-Hydroxybutane-1,2,3-tricarboxylate. (2S,3R)-3-Hydroxybutane-1,2,3-tricarboxylate <=> (Z)-But-2-ene-1,2,3-tricarboxylate + H2O (R04425, EC 4.2.1.99). Catalysed by aconitate hydratase 2 / 2-methylisocitrate dehydratase: acnB (AUP74_02323).
(5) (2S,3R)-3-Hydroxybutane-1,2,3-tricarboxylate <=> Succinate. (2S,3R)-3-Hydroxybutane-1,2,3-tricarboxylate <=> Pyruvate + Succinate (R00409, EC 4.1.3.30). Catalysed by isocitrate/methylisocitrate lyase: AUP74_02598; methylisocitrate lyase: prpB (AUP74_02430).
(6) Succinate <=> Fumarate. Quinone + Succinate <=> Hydroquinone + Fumarate (R02164, EC 1.3.5.1). Catalysed by succinate dehydrogenase flavoprotein subunit: sdhA (AUP74_03336); succinate dehydrogenase iron-sulfur subunit: sdhB (AUP74_03335); succinate dehydrogenase cytochrome b subunit: sdhC (AUP74_03338); succinate dehydrogenase membrane anchor subunit: sdhD (AUP74_03337).
(7) Fumarate <=> (S)-Malate. (S)-Malate <=> Fumarate + H2O (R01082, EC 4.2.1.2). Catalysed by fumarate hydratase, class I: fumB (AUP74_01992); fumarate hydratase, class II: fumC (AUP74_02216).
(8) (S)-Malate <=> Oxaloacetate. (S)-Malate + NAD+ <=> Oxaloacetate + NADH + H+ (R00342, EC 1.1.1.37). Catalysed by malate dehydrogenase: mdh (AUP74_02622).

Reaction sequence 3
(1) L-Aspartate <=> 4-Phospho-L-aspartate. ATP + L-Aspartate <=> ADP + 4-Phospho-L-aspartate (R00480, EC 2.7.2.4). Catalysed by aspartate kinase: thrA (AUP74_00280), lysC (AUP74_02074).
(2) 4-Phospho-L-aspartate <=> L-Aspartate 4-semialdehyde. L-Aspartate 4-semialdehyde + Orthophosphate + NADP+ <=> 4-Phospho-L-aspartate + NADPH + H+ (R02291, EC 1.2.1.11). Catalysed by aspartate-semialdehyde dehydrogenase: asd2 (AUP74_03242), asd (AUP74_03244).
(3) L-Aspartate 4-semialdehyde <=> L-2,4-Diaminobutanoate. L-Glutamate + L-Aspartate 4-semialdehyde <=> 2-Oxoglutarate + L-2,4-Diaminobutanoate (R06977, EC 2.6.1.76). Catalysed by diaminobutyrate-2-oxoglutarate transaminase: ectB (AUP74_00282).
(4) L-2,4-Diaminobutanoate <=> N(gamma)-Acetyldiaminobutyrate. L-2,4-Diaminobutanoate + Acetyl-CoA <=> N(gamma)-Acetyldiaminobutyrate + CoA (R06978, EC 2.3.1.178). Catalysed by L-2,4-diaminobutyric acid acetyltransferase: ectA (AUP74_00283).
(5) N(gamma)-Acetyldiaminobutyrate <=> Ectoine. N(gamma)-Acetyldiaminobutyrate <=> H2O + Ectoine (R06979, EC 4.2.1.108). Catalysed by L-ectoine synthase: ectC (AUP74_00281).

Reaction sequence 4
(1) beta-D-Glucose 6-phosphate <=> D-Glucono-1,5-lactone 6-phosphate. Reaction R02736 (zwf), as in step 1 of reaction sequence 1.
(2) D-Glucono-1,5-lactone 6-phosphate <=> 6-Phospho-D-gluconate. Reaction R02035 (pgl), as in step 2 of reaction sequence 1.
(3) 6-Phospho-D-gluconate <=> 2-Dehydro-3-deoxy-6-phospho-D-gluconate. 6-Phospho-D-gluconate <=> 2-Dehydro-3-deoxy-6-phospho-D-gluconate + H2O (R02036, EC 4.2.1.12). Catalysed by phosphogluconate dehydratase: edd (AUP74_00055).
(4) 2-Dehydro-3-deoxy-6-phospho-D-gluconate <=> D-Glyceraldehyde 3-phosphate + Pyruvate (R05605, EC 4.1.2.14). Catalysed by 2-dehydro-3-deoxyphosphogluconate aldolase / (4S)-4-hydroxy-2-oxoglutarate aldolase: eda (AUP74_00052).

Reaction sequence 5
(1) Acetyl-CoA <=> Acetyl phosphate. Acetyl-CoA + Orthophosphate <=> CoA + Acetyl phosphate (R00230, EC 2.3.1.8). Catalysed by phosphate acetyltransferase: pta (AUP74_02600).
(2) Acetyl phosphate <=> Acetate. ATP + Acetate <=> ADP + Acetyl phosphate (R00315, EC 2.7.2.1). Catalysed by acetate kinase: ackA (AUP74_02599).

Reaction sequence 6 (genes listed for only part of it)
(1) CO2 + D-Ribulose 1,5-bisphosphate <=> 3-Phospho-D-glycerate. Reaction R00024. No gene is listed for this step.
(2) 3-Phospho-D-glycerate <=> 3-Phospho-D-glyceroyl phosphate. ATP + 3-Phospho-D-glycerate <=> ADP + 3-Phospho-D-glyceroyl phosphate (R01512, EC 2.7.2.3). Catalysed by phosphoglycerate kinase: pgk (AUP74_00582).
(3) 3-Phospho-D-glyceroyl phosphate <=> D-Glyceraldehyde 3-phosphate. D-Glyceraldehyde 3-phosphate + Orthophosphate + NAD+ <=> 3-Phospho-D-glyceroyl phosphate + NADH + H+ (R01061, EC 1.2.1.12). Catalysed by glyceraldehyde 3-phosphate dehydrogenase (phosphorylating): gap1 (AUP74_00051), gap (AUP74_02402).
(4) D-Glyceraldehyde 3-phosphate <=> Glycerone phosphate (R01015, EC 5.3.1.1). Catalysed by triosephosphate isomerase (TIM): tpiA (AUP74_01632).
(5) D-Glyceraldehyde 3-phosphate + Glycerone phosphate <=> D-Fructose 1,6-bisphosphate. D-Fructose 1,6-bisphosphate <=> Glycerone phosphate + D-Glyceraldehyde 3-phosphate (R01068, EC 4.1.2.13). Catalysed by fructose-bisphosphate aldolase, class I: fda_2 (AUP74_02069); fructose-bisphosphate aldolase, class II: fda_1 (AUP74_00581).
(6) D-Fructose 1,6-bisphosphate <=> D-Fructose 6-phosphate. Reaction R00762. No gene is listed for this step.
(7) D-Fructose 6-phosphate + D-Glyceraldehyde 3-phosphate <=> D-Erythrose 4-phosphate + D-Xylulose 5-phosphate. Reaction R01067 (tktA), as in step 8 of reaction sequence 1.
(8) D-Erythrose 4-phosphate + Glycerone phosphate <=> Sedoheptulose 1,7-bisphosphate. Sedoheptulose 1,7-bisphosphate <=> Glycerone phosphate + D-Erythrose 4-phosphate (R01829, EC 4.1.2.13). Catalysed by fructose-bisphosphate aldolase, class I: fda_2; fructose-bisphosphate aldolase, class II: fda_1.
(9) From the product of step 7: D-Erythrose 4-phosphate + D-Fructose 6-phosphate <=> Sedoheptulose 7-phosphate + D-Glyceraldehyde 3-phosphate. Reaction R08575 (tal), as in step 7 of reaction sequence 1.
(10) From the product of step 8: Sedoheptulose 1,7-bisphosphate <=> Sedoheptulose 7-phosphate. Reaction R01845. No gene is listed for this step.
(11) Sedoheptulose 7-phosphate + D-Glyceraldehyde 3-phosphate <=> D-Ribose 5-phosphate + D-Xylulose 5-phosphate. Reaction R01641 (tktA), as in step 6 of reaction sequence 1.
(12) D-Ribose 5-phosphate <=> D-Ribulose 5-phosphate. Reaction R01056 (rpiA), as in step 5 of reaction sequence 1.
(13) From the product of step 11: D-Xylulose 5-phosphate <=> D-Ribulose 5-phosphate. Reaction R01529 (rpe), as in step 4 of reaction sequence 1.
(14) D-Ribulose 5-phosphate <=> D-Ribulose 1,5-bisphosphate. Reaction R01523. No gene is listed for this step.

Reaction sequence 7 (genes listed for only part of it)
(1) Acetyl-CoA <=> Pyruvate. Reaction R01196 or R10866. No gene is listed for this step.
(2) Pyruvate <=> Phosphoenolpyruvate. ATP + Pyruvate + H2O <=> AMP + Phosphoenolpyruvate + Orthophosphate (R00199, EC 2.7.9.2). Catalysed by pyruvate, water dikinase: ppsA_1 (AUP74_02549), ppsA_2 (AUP74_02606).
(3) Phosphoenolpyruvate <=> Oxaloacetate. Orthophosphate + Oxaloacetate <=> H2O + Phosphoenolpyruvate + CO2 (R00345, EC 4.1.1.31). Catalysed by phosphoenolpyruvate carboxylase: ppc (AUP74_01196).
(4) Oxaloacetate <=> (S)-Malate. Reaction R00342 (mdh), as in step 8 of reaction sequence 2.
(5) (S)-Malate <=> Fumarate. Reaction R01082 (fumB, fumC), as in step 7 of reaction sequence 2.
(6) Fumarate <=> Succinate. Reaction R02164 (sdhA, sdhB, sdhC, sdhD), as in step 6 of reaction sequence 2.
(7) Succinate <=> Succinyl-CoA. ATP + Succinate + CoA <=> ADP + Orthophosphate + Succinyl-CoA (R00405, EC 6.2.1.5). Catalysed by succinyl-CoA synthetase alpha subunit: sucD (AUP74_03330); succinyl-CoA synthetase beta subunit: sucC (AUP74_03331).
(8) Succinyl-CoA <=> 2-Oxoglutarate. Reaction R01197. No gene is listed for this step.
(9) 2-Oxoglutarate <=> Isocitrate. Isocitrate + NADP+ <=> 2-Oxoglutarate + CO2 + NADPH + H+ (R00267, EC 1.1.1.42). Catalysed by isocitrate dehydrogenase: icd (AUP74_02587).
(10) Isocitrate <=> cis-Aconitate. Isocitrate <=> cis-Aconitate + H2O (R01900, EC 4.2.1.3). Catalysed by aconitate hydratase: hacA (AUP74_00374); aconitate hydratase 2 / 2-methylisocitrate dehydratase: acnB.
(11) cis-Aconitate <=> Citrate. Citrate <=> cis-Aconitate + H2O (R01325, EC 4.2.1.3). Catalysed by aconitate hydratase: hacA; aconitate hydratase 2 / 2-methylisocitrate dehydratase: acnB.
(12) Citrate <=> (3S)-Citryl-CoA. Reaction R01322. No gene is listed for this step.
(13) (3S)-Citryl-CoA <=> Oxaloacetate + Acetyl-CoA. Reaction R00354. No gene is listed for this step.

Reaction sequence 8 (genes listed for only part of it)
(1) Glycine <=> L-Serine. 5,10-Methylenetetrahydrofolate + Glycine + H2O <=> Tetrahydrofolate + L-Serine (R00945, EC 2.1.2.1). Catalysed by glycine hydroxymethyltransferase: glyA2 (AUP74_00317).
(2) L-Serine <=> Hydroxypyruvate. Reaction R00588. No gene is listed for this step.
(3) Hydroxypyruvate <=> D-Glycerate. D-Glycerate + NAD+ <=> Hydroxypyruvate + NADH + H+ (R01388, EC 1.1.1.29). Catalysed by glycerate dehydrogenase: AUP74_01573.
(4) D-Glycerate <=> 2-Phospho-D-glycerate. Reaction R08572. No gene is listed for this step.
(5) 2-Phospho-D-glycerate <=> Phosphoenolpyruvate. 2-Phospho-D-glycerate <=> Phosphoenolpyruvate + H2O (R00658, EC 4.2.1.11). Catalysed by enolase 1/2/3: eno (AUP74_02034).
(6) Phosphoenolpyruvate <=> Oxaloacetate. Reaction R00345 (ppc), as in step 3 of reaction sequence 7.
(7) Oxaloacetate <=> (S)-Malate. Reaction R00342 (mdh), as in step 8 of reaction sequence 2.
(8) (S)-Malate <=> L-Malyl-CoA. Reaction R01256. No gene is listed for this step.
(9) L-Malyl-CoA <=> Glyoxylate. Reaction R00473. No gene is listed for this step.
(10) Glyoxylate <=> Glycine. Reaction R00588. No gene is listed for this step.

Reaction sequence 9
(1) Sulfate <=> Adenylyl sulfate. ATP + Sulfate <=> Diphosphate + Adenylyl sulfate (R00529, EC 2.7.7.4). Catalysed by sulfate adenylyltransferase: sat (AUP74_03399).
(2) Adenylyl sulfate <=> 3'-Phosphoadenylyl sulfate. ATP + Adenylyl sulfate <=> ADP + 3'-Phosphoadenylyl sulfate (R00509, EC 2.7.1.25). Catalysed by adenylylsulfate kinase: cysC (AUP74_02352).
(3) 3'-Phosphoadenylyl sulfate <=> Sulfite. Thioredoxin + 3'-Phosphoadenylyl sulfate <=> Thioredoxin disulfide + Sulfite + Adenosine 3',5'-bisphosphate (R02021, EC 1.8.4.8). Catalysed by phosphoadenosine phosphosulfate reductase: cysH (AUP74_00909).
(4) Sulfite <=> Hydrogen sulfide. Hydrogen sulfide + 3 NADP+ + 3 H2O <=> Sulfite + 3 NADPH + 3 H+ (R00858, EC 1.8.1.2). Catalysed by sulfite reductase (NADPH) hemoprotein beta-component: sir (AUP74_02675).

Reaction sequence 10 (genes listed for only part of it)
(1) S,S-Dimethyl-beta-propiothetin <=> 3-(Methylthio)propanoate. Reaction R10333. No gene is listed for this step.
(2) 3-(Methylthio)propanoate <=> 3-(Methylthio)propanoyl-CoA. ATP + 3-(Methylthio)propanoate + CoA <=> AMP + Diphosphate + 3-(Methylthio)propanoyl-CoA (R10820, EC 6.2.1.44). Catalysed by 3-(methylthio)propionyl---CoA ligase: AUP74_01532.
(3) 3-(Methylthio)propanoyl-CoA <=> 3-(Methylthio)acryloyl-CoA. 3-(Methylthio)propanoyl-CoA + Acceptor <=> 3-(Methylthio)acryloyl-CoA + Reduced acceptor (R11130, EC 1.3.99.41). Catalysed by 3-(methylsulfanyl)propanoyl-CoA dehydrogenase: mmgC_2 (AUP74_01251), mmgC_3 (AUP74_02220).
(4) 3-(Methylthio)acryloyl-CoA <=> Methanethiol + Acetaldehyde. Reaction R10936. No gene is listed for this step.

Further reactions
- Acetyl-CoA <=> Malonyl-CoA. ATP + Acetyl-CoA + HCO3- <=> ADP + Orthophosphate + Malonyl-CoA (R00742, EC 6.4.1.2). Catalysed by acetyl-CoA carboxylase, biotin carboxylase subunit: accC (AUP74_01316); acetyl-CoA carboxylase carboxyl transferase subunit alpha: accA (AUP74_02027); acetyl-CoA carboxylase carboxyl transferase subunit beta: accD (AUP74_03236); acetyl-CoA carboxylase biotin carboxyl carrier protein: accB (AUP74_01317).
- 3-Hydroxypropionyl-CoA <=> Propenoyl-CoA. 3-Hydroxypropionyl-CoA <=> Propenoyl-CoA + H2O (R03045, EC 4.2.1.17). Catalysed by 3-hydroxyacyl-CoA dehydrogenase / enoyl-CoA hydratase / 3-hydroxybutyryl-CoA epimerase: fadJ (AUP74_00506); 3-hydroxyacyl-CoA dehydrogenase / enoyl-CoA hydratase / 3-hydroxybutyryl-CoA epimerase / enoyl-CoA isomerase: fadB_1 (AUP74_02257).
- Propenoyl-CoA <=> Propanoyl-CoA. Propanoyl-CoA + NADP+ <=> Propenoyl-CoA + NADPH + H+ (R00919, EC 1.3.1.-). Catalysed by acrylyl-CoA reductase (NADPH): acuI (AUP74_02276).
- Crotonoyl-CoA <=> (S)-3-Hydroxybutanoyl-CoA. (S)-3-Hydroxybutanoyl-CoA <=> Crotonoyl-CoA + H2O (R03026, EC 4.2.1.17). Catalysed by 3-hydroxyacyl-CoA dehydrogenase / enoyl-CoA hydratase / 3-hydroxybutyryl-CoA epimerase: fadJ; 3-hydroxyacyl-CoA dehydrogenase / enoyl-CoA hydratase / 3-hydroxybutyryl-CoA epimerase / enoyl-CoA isomerase: fadB_1.
- (S)-3-Hydroxybutanoyl-CoA <=> Acetoacetyl-CoA. (S)-3-Hydroxybutanoyl-CoA + NAD+ <=> Acetoacetyl-CoA + NADH + H+ (R01975, EC 1.1.1.35). Catalysed by 3-hydroxyacyl-CoA dehydrogenase / enoyl-CoA hydratase / 3-hydroxybutyryl-CoA epimerase: fadJ; 3-hydroxyacyl-CoA dehydrogenase / enoyl-CoA hydratase / 3-hydroxybutyryl-CoA epimerase / enoyl-CoA isomerase: fadB_1.
- Acetoacetyl-CoA <=> Acetyl-CoA. 2 Acetyl-CoA <=> CoA + Acetoacetyl-CoA (R00238, EC 2.3.1.16, 2.3.1.9). Catalysed by acetyl-CoA C-acetyltransferase: fadA_1 (AUP74_00505), fadA_3 (AUP74_02416), fadI (AUP74_03310), thlA (AUP74_03386); acetyl-CoA acyltransferase: fadA_2 (AUP74_02258).
- Oxaloacetate + Acetyl-CoA <=> Citrate. Citrate + CoA <=> Acetyl-CoA + H2O + Oxaloacetate (R00351, EC 2.3.3.1, 2.3.3.5). Catalysed by citrate synthase: gltA (AUP74_03339); 2-methylcitrate synthase: prpC.
- Isocitrate <=> Oxalosuccinate. Isocitrate + NADP+ <=> Oxalosuccinate + NADPH + H+ (R01899, EC 1.1.1.42). Catalysed by isocitrate dehydrogenase: icd.
- Oxalosuccinate <=> 2-Oxoglutarate. Oxalosuccinate <=> 2-Oxoglutarate + CO2 (R00268, EC 1.1.1.42). Catalysed by isocitrate dehydrogenase: icd.
- 2-Oxoglutarate <=> L-Glutamate. L-Glutamate + NADP+ + H2O <=> 2-Oxoglutarate + Ammonia + NADPH + H+ (R00248, EC 1.4.1.13, 1.4.1.4). Catalysed by glutamate dehydrogenase (NADP+): gdhB_1 (AUP74_01510); glutamate synthase (NADPH) large chain: gltB_1 (AUP74_01165); glutamate synthase (NADPH) small chain: gltD (AUP74_01166).
- 5-Oxopentanoate <=> Glutarate. 5-Oxopentanoate + NAD+ + H2O <=> Glutarate + NADH + H+ (R02401, EC 1.2.1.20). Catalysed by succinate-semialdehyde dehydrogenase / glutarate-semialdehyde dehydrogenase: gabD (AUP74_00558), davD_1 (AUP74_01856).
- Glutarate <=> Glutaryl-CoA. Glutarate + Succinyl-CoA <=> Glutaryl-CoA + Succinate (R13035, EC 2.8.3.-). Catalysed by glutaryl-CoA transferase: frc_1 (AUP74_02682).
- Glutaryl-CoA <=> Crotonoyl-CoA. Glutaryl-CoA + Electron-transferring flavoprotein <=> Crotonoyl-CoA + Reduced electron-transferring flavoprotein + CO2 (R02488, EC 1.3.8.6). Catalysed by glutaryl-CoA dehydrogenase: acdA_2 (AUP74_02692).
- (R)-2-Hydroxyglutarate <=> 2-Oxoglutarate (R13036, EC 1.1.-.-). Catalysed by (R)-2-hydroxyglutarate dehydrogenase: AUP74_01581.
- Phenylacetic acid <=> Phenylacetyl-CoA. ATP + Phenylacetic acid + CoA <=> AMP + Diphosphate + Phenylacetyl-CoA (R02539, EC 6.2.1.30). Catalysed by phenylacetate-CoA ligase: paaK (AUP74_02946).
- 2-(1,2-Epoxy-1,2-dihydrophenyl)acetyl-CoA <=> 2-Oxepin-2(3H)-ylideneacetyl-CoA (R09837, EC 5.3.3.18). Catalysed by 2-(1,2-epoxy-1,2-dihydrophenyl)acetyl-CoA isomerase: fcbB2 (AUP74_00633).
- 3-Oxo-5,6-dehydrosuberyl-CoA <=> 5-Carboxy-2-pentenoyl-CoA. 3-Oxo-5,6-dehydrosuberyl-CoA + CoA <=> 5-Carboxy-2-pentenoyl-CoA + Acetyl-CoA (R09839, EC 2.3.1.223). Catalysed by 2-(1,2-epoxy-1,2-dihydrophenyl)acetyl-CoA isomerase: fcbB2.
- 5-Carboxy-2-pentenoyl-CoA <=> (3S)-3-Hydroxyadipyl-CoA. 5-Carboxy-2-pentenoyl-CoA + H2O <=> (3S)-3-Hydroxyadipyl-CoA (R06942, EC 4.2.1.17). Catalysed by 3-hydroxyacyl-CoA dehydrogenase / enoyl-CoA hydratase / 3-hydroxybutyryl-CoA epimerase: fadJ; 3-hydroxyacyl-CoA dehydrogenase / enoyl-CoA hydratase / 3-hydroxybutyryl-CoA epimerase / enoyl-CoA isomerase: fadB_1.
- (3S)-3-Hydroxyadipyl-CoA <=> 3-Oxoadipyl-CoA. (3S)-3-Hydroxyadipyl-CoA + NAD+ <=> 3-Oxoadipyl-CoA + NADH + H+ (R06941, EC 1.1.1.35). Catalysed by 3-hydroxyacyl-CoA dehydrogenase / enoyl-CoA hydratase / 3-hydroxybutyryl-CoA epimerase: fadJ; 3-hydroxyacyl-CoA dehydrogenase / enoyl-CoA hydratase / 3-hydroxybutyryl-CoA epimerase / enoyl-CoA isomerase: fadB_1.
- 3-Oxoadipyl-CoA <=> Succinyl-CoA. Succinyl-CoA + Acetyl-CoA <=> CoA + 3-Oxoadipyl-CoA (R00829, EC 2.3.1.16). Catalysed by acetyl-CoA acyltransferase: fadA_2.
- Acetate <=> Acetyl-CoA. ATP + Acetate + CoA <=> AMP + Diphosphate + Acetyl-CoA (R00235, EC 6.2.1.1). Catalysed by acetyl-CoA synthetase: acsA_1 (AUP74_01215), acs (AUP74_01735), acsA_3 (AUP74_02551).
- 10-Formyltetrahydrofolate <=> 5,10-Methenyltetrahydrofolate. 5,10-Methenyltetrahydrofolate + H2O <=> 10-Formyltetrahydrofolate + H+ (R01655, EC 3.5.4.9). Catalysed by methylenetetrahydrofolate dehydrogenase (NADP+) / methenyltetrahydrofolate cyclohydrolase: folD (AUP74_02348).
- 5,10-Methenyltetrahydrofolate <=> 5,10-Methylenetetrahydrofolate. 5,10-Methylenetetrahydrofolate + NADP+ <=> 5,10-Methenyltetrahydrofolate + NADPH (R01220, EC 1.5.1.5). Catalysed by methylenetetrahydrofolate dehydrogenase (NADP+) / methenyltetrahydrofolate cyclohydrolase: folD.
- 5,10-Methylenetetrahydrofolate <=> 5-Methyltetrahydrofolate. 5-Methyltetrahydrofolate + NAD+ <=> 5,10-Methylenetetrahydrofolate + NADH + H+ (R07168, EC 1.5.1.54). Catalysed by methylenetetrahydrofolate reductase (NADH): metF (AUP74_00606).
- Maleamate <=> Maleic acid. Maleic acid + Ammonia <=> Maleamate + H2O (R03540, EC 3.5.1.107). Catalysed by maleamate amidohydrolase: nicF_1 (AUP74_02905), nicF_2 (AUP74_02925).
- Maleic acid <=> Fumarate (R01087, EC 5.2.1.1). Catalysed by maleate isomerase: maiA_1 (AUP74_02921), maiA_2 (AUP74_02923).
- (2R)-3-Sulfolactate <=> 3-Sulfopyruvate. (2R)-3-Sulfolactate + NAD+ <=> 3-Sulfopyruvate + NADH + H+ (R07136, EC 1.1.1.37). Catalysed by malate dehydrogenase: mdh.
- 5-Carboxymethyl-2-hydroxymuconate <=> 5-Carboxy-2-oxohept-3-enedioate (R04379, EC 5.3.3.10). Catalysed by 5-carboxymethyl-2-hydroxymuconate isomerase: AUP74_03253.
- 3-Oxopropanoate <=> Acetyl-CoA. 3-Oxopropanoate + CoA + NAD+ <=> Acetyl-CoA + CO2 + NADH + H+ (R00705, EC 1.2.1.18, 1.2.1.27). Catalysed by malonate-semialdehyde dehydrogenase (acetylating) / methylmalonate-semialdehyde dehydrogenase: mmsA_1 (AUP74_00533), mmsA_2 (AUP74_02109).
- 3-Oxopropanoate <=> Acetyl-CoA. 3-Oxopropanoate + CoA + NADP+ <=> Acetyl-CoA + CO2 + NADPH + H+ (R00706, EC 1.2.1.18). Catalysed by malonate-semialdehyde dehydrogenase (acetylating) / methylmalonate-semialdehyde dehydrogenase: mmsA_1, mmsA_2.
- D-Fructose 6-phosphate <=> D-Fructose 1,6-bisphosphate. ATP + D-Fructose 6-phosphate <=> ADP + D-Fructose 1,6-bisphosphate (R00756, EC 2.7.1.11). Catalysed by ATP-dependent phosphofructokinase / diphosphate-dependent phosphofructokinase: pfkA1 (AUP74_01688).
- Oxaloacetate <=> Phosphoenolpyruvate. ATP + Oxaloacetate <=> ADP + Phosphoenolpyruvate + CO2 (R00341, EC 4.1.1.49). Catalysed by phosphoenolpyruvate carboxykinase (ATP): pckA (AUP74_00713).
- (S)-Malate <=> Pyruvate + CO2. (S)-Malate + NADP+ <=> Pyruvate + CO2 + NADPH + H+ (R00216, EC 1.1.1.40). Catalysed by malate dehydrogenase (oxaloacetate-decarboxylating)(NADP+): maeB (AUP74_00782).
- 2-Oxo-2,3-dihydrofuran-5-acetate <=> 3-Oxoadipate. 2-Oxo-2,3-dihydrofuran-5-acetate + H2O <=> 3-Oxoadipate (R02991, EC 3.1.1.24). Catalysed by 3-oxoadipate enol-lactonase: catD (AUP74_02287).
- Acetaldehyde <=> Acetate. Acetaldehyde + NAD+ + H2O <=> Acetate + NADH + H+ (R00710, EC 1.2.1.3). Catalysed by aldehyde dehydrogenase (NAD+): AUP74_00937, alkH (AUP74_01927), ald_2 (AUP74_03191).
- Glycolate <=> Glyoxylate. Glycolate + Oxygen <=> Glyoxylate + Hydrogen peroxide (R00475, EC 1.1.3.15). Catalysed by glycolate dehydrogenase FAD-linked subunit: AUP74_02809; glycolate dehydrogenase FAD-binding subunit: AUP74_02808; glycolate dehydrogenase iron-sulfur subunit: glpC (AUP74_02807).
- Glycolate <=> Glyoxylate. Glycolate + Acceptor <=> Glyoxylate + Reduced acceptor (R00476, EC 1.1.99.14). Catalysed by glycolate dehydrogenase FAD-linked subunit: AUP74_02809; glycolate dehydrogenase FAD-binding subunit: AUP74_02808; glycolate dehydrogenase iron-sulfur subunit: glpC.
- Glycolate <=> Glyoxylate. Glycolate + NAD+ <=> Glyoxylate + NADH + H+ (R00717, EC 1.1.1.29). Catalysed by glycerate dehydrogenase: AUP74_01573.
- Fumarate + Acetoacetate <=> 4-Fumarylacetoacetate. Acetoacetate + Fumarate <=> 4-Fumarylacetoacetate + H2O (R01364, EC 3.7.1.2). Catalysed by fumarylacetoacetate (FAA) hydrolase: AUP74_01033.
- (S)-Malate <=> Glyoxylate. (S)-Malate + CoA <=> Acetyl-CoA + H2O + Glyoxylate (R00472, EC 2.3.3.9). Catalysed by malate synthase: glcB (AUP74_02595).
- Pyruvate <=> Phosphoenolpyruvate. ATP + Pyruvate <=> ADP + Phosphoenolpyruvate (R00200, EC 2.7.1.40). Catalysed by pyruvate kinase: pykA_1 (AUP74_00050), pykA_2 (AUP74_00640).
- Pyruvate <=> Acetyl-CoA. Pyruvate + CoA + NAD+ <=> Acetyl-CoA + CO2 + NADH + H+ (R00209, EC 1.2.1.104). Catalysed by pyruvate dehydrogenase E1 component subunit alpha: acoA (AUP74_02552); pyruvate dehydrogenase E1 component subunit beta: bfmBAB_2 (AUP74_02553); pyruvate dehydrogenase E1 component: aceE_1 (AUP74_00168), aceE_2 (AUP74_02845); dihydrolipoyl dehydrogenase: lpdG (AUP74_03332); pyruvate dehydrogenase E2 component (dihydrolipoyllysine-residue acetyltransferase): aceF (AUP74_00167), pdhC_1 (AUP74_00232), pdhC_3 (AUP74_02554).

Name of this pathway: Microbial metabolism in diverse environments - Microbulbifer aggregans
KEGG pathway micc01120
Class: Pathway map
